Lysine biosynthesis in Escherichia coli IAI39
Subsystem of KBase model GCF_000026345.1, a genome-scale metabolic model of Escherichia coli IAI39. It holds 9 reactions and 6 genes.
The model file names no subsystems; reactions are grouped by the subsystem or pathway that their identifiers have in BiGG, VMH, KEGG or MetaCyc, so a group may be only a fragment of its pathway.

1. rxn03012, EC 3.5.99.-
   L-2-Amino-6-oxopimelate → H2O + H+ + tetrahydrodipicolinate  (cytosol)
   KEGG R04336

2. Succinyl-CoA:2,3,4,5-tetrahydropyridine-2,6-dicarboxylate N-succinyltransferase, EC 2.3.1.117
   H2O + Succinyl-CoA + tetrahydrodipicolinate ⇌ CoA + N-Succinyl-L-2-amino-6-oxopimelate  (cytosol)
   Genes: ECIAI39_0168
   KEGG R04365

3. N-Succinyl-L-2,6-diaminoheptanedioate:2-oxoglutarate amino-transferase, EC 2.6.1.17
   2-Oxoglutarate + N-Succinyl-L-2,6-diaminopimelate ⇌ L-Glutamate + N-Succinyl-L-2-amino-6-oxopimelate  (cytosol)
   Genes: ECIAI39_3843
   KEGG R04475

4. N-Succinyl-LL-2,6-diaminoheptanedioate amidohydrolase, EC 3.5.1.18
   H2O + N-Succinyl-L-2,6-diaminopimelate ⇌ Succinate + LL-2,6-Diaminopimelate  (cytosol)
   Genes: ECIAI39_2610
   KEGG R02734

5. LL-2,6-Diaminoheptanedioate 2-epimerase, EC 5.1.1.7
   LL-2,6-Diaminopimelate ⇌ meso-2,6-Diaminopimelate  (cytosol)
   Genes: ECIAI39_2978
   KEGG R02735

6. UDP-N-acetylmuramoyl-L-alanyl-D-glutamate:(L)-meso-2,6-diaminoheptanedioate gamma-ligase (ADP-forming), EC 6.3.2.13
   ATP + meso-2,6-Diaminopimelate + UDP-N-acetylmuramoyl-L-alanyl-D-glutamate → ADP + Phosphate + H+ + UDP-N-acetylmuramoyl-L-alanyl-D-gamma-glutamyl-meso-2-6-diaminopimelate  (cytosol)
   Genes: ECIAI39_0088
   KEGG R02788

7. UDP-N-acetylmuramoyl-L-alanyl-D-glutamyl-meso-2,6-diaminoheptanedioate:D-alanyl-D-alanine ligase(ADP-forming), EC 6.3.2.10, 6.3.2.15
   ATP + Ala-Ala + UDP-N-acetylmuramoyl-L-alanyl-D-gamma-glutamyl-meso-2-6-diaminopimelate → ADP + Phosphate + H+ + UDP-N-acetylmuramoyl-L-alanyl-D-glutamyl-6-carboxy-L-lysyl-D-alanyl- D-alanine  (cytosol)
   KEGG R04617

8. meso-2,6-diaminoheptanedioate carboxy-lyase (L-lysine-forming), EC 4.1.1.20
   H+ + meso-2,6-Diaminopimelate → CO2 + L-Lysine  (cytosol)
   Genes: ECIAI39_3258
   KEGG R00451

9. 2,3,4,5-Tetrahydrodipicolinate:NADP+ oxidoreductase, EC 1.3.1.26
   NADPH + H+ + Dihydrodipicolinate → NADP + tetrahydrodipicolinate  (cytosol)
   KEGG R04199